AC (cumbof/muODE): pinoresinol degradation
Organism: an organism or community that the file does not name
6 reactions and 1 gene.

- H+ + NADH + Maleylacetate -> NAD + 3-Oxoadipate in the cytosol. 3-oxoadipate:NAD+ oxidoreductase (EC 1.3.1.32), encoded by CP102254_1_1809. KEGG R02988; MetaNetX MNXR107871.
- H+ + NADPH + Maleylacetate -> NADP + 3-Oxoadipate in the cytosol. 3-oxoadipate:NADP+ oxidoreductase (EC 1.3.1.32), encoded by CP102254_1_1809. KEGG R02989; MetaNetX MNXR107872.
- H2O + NAD + Vanillin -> 2 H+ + NADH + Vanillate in the cytosol. vanillin:NAD oxidoreductase (EC 1.2.1.67), encoded by CP102254_1_1809. KEGG R05699; MetaNetX MNXR105208.
- NAD + D-glucose-6-phosphate -> H+ + NADH + 6-phospho-D-glucono-1-5-lactone in the cytosol. G6PDH1 (EC 1.2.1.64), encoded by CP102254_1_1809. KEGG R10520; MetaNetX MNXR99906.
- H2O + NAD + Protocatechualdehyde <-> H+ + NADH + Protocatechuate in the cytosol. Vanillin: NAD oxidoreductase (34dhbald) (EC 1.2.1.67), encoded by CP102254_1_1809.
- H+ + NADH + 5-Methylmaleylacetate -> NAD + 2-Methyl-3-oxoadipate in the cytosol. maleylacetate reductase (EC 1.3.1.32), encoded by CP102254_1_1809.